# Cardiolipin Biosynthesis CL(20:2(11Z,14Z)/14:0/18:0/18:0) (SMP0671470)

Organism: Rattus norvegicus
Category: Metabolite Pathway / Metabolic
Propagated by homology from SMP0228877

## Summary
Cardiolipin (CL) is an important component of the inner mitochondrial membrane where it constitutes about 20% of the total lipid composition. It is essential for the optimal function of numerous enzymes that are involved in mitochondrial energy metabolism (Wikipedia). Cardiolipin biosynthesis occurs mainly in the mitochondria, but there also exists an alternative synthesis route for CDP-diacylglycerol that takes place in the endoplasmic reticulum. This second route may supplement this pathway. All membrane-localized enzymes are coloured dark green in the image. First, dihydroxyacetone phosphate (or glycerone phosphate) from glycolysis is used by the cytosolic enzyme glycerol-3-phosphate dehydrogenase [NAD(+)] to synthesize sn-glycerol 3-phosphate. Second, the mitochondrial outer membrane enzyme glycerol-3-phosphate acyltransferase esterifies an acyl-group to the sn-1 position of sn-glycerol 3-phosphate to form 1-acyl-sn-glycerol 3-phosphate (lysophosphatidic acid or LPA). Third, the enzyme 1-acyl-sn-glycerol-3-phosphate acyltransferase converts LPA into phosphatidic acid (PA or 1,2-diacyl-sn-glycerol 3-phosphate) by esterifying an acyl-group to the sn-2 position of the glycerol backbone. PA is then transferred to the inner mitochondrial membrane to continue cardiolipin synthesis. Fourth, magnesium-dependent phosphatidate cytidylyltransferase catalyzes the conversion of PA into CDP-diacylglycerol. Fifth, CDP-diacylglycerol--glycerol-3-phosphate 3-phosphatidyltransferase synthesizes phosphatidylglycerophosphate (PGP). Sixth, phosphatidylglycerophosphatase and protein-tyrosine phosphatase dephosphorylates PGP to form phosphatidylglycerol (PG). Last, cardiolipin synthase catalyzes the synthesis of cardiolipin by transferring a phosphatidyl group from a second CDP-diacylglycerol to PG. It requires a divalent metal cation cofactor.

## References
PMID 15057822, PMID 22673903, PMID 15489334, PMID 15632090